# Methane metabolism - Amycolatopsis sp. DSM 110486
KEGG pathway amyd00680
Organism: Amycolatopsis sp. DSM 110486 (Prokaryotes > Bacteria > Actinomycetota > Amycolatopsis)
Genes are placed on KEGG's reference pathway by orthology. The organism may not use every step.
Only part of this genome's gene assignments is listed here.
Class: Metabolism > Energy metabolism

Serine biosynthesis, glycerate-3P => serine (module M00020, complete in this genome):
1. 3-Phospho-D-glycerate => 3-Phosphonooxypyruvate. 3-Phospho-D-glycerate + NAD+ <=> 3-Phosphonooxypyruvate + NADH + H+ (R01513, EC 1.1.1.95). Catalysed by D-3-phosphoglycerate dehydrogenase / 2-oxoglutarate reductase: serA (K1T34_27130).
2. 3-Phosphonooxypyruvate => O-Phospho-L-serine. O-Phospho-L-serine + 2-Oxoglutarate <=> 3-Phosphonooxypyruvate + L-Glutamate (R04173, EC 2.6.1.52). Catalysed by phosphoserine aminotransferase: serC (K1T34_13365).
3. O-Phospho-L-serine => L-Serine. O-Phospho-L-serine + H2O <=> L-Serine + Orthophosphate (R00582, EC 3.1.3.3). Catalysed by phosphoserine phosphatase: serB (K1T34_08715).

Further reactions:
* Glycine => L-Serine. 5,10-Methylenetetrahydrofolate + Glycine + H2O <=> Tetrahydrofolate + L-Serine (R00945, EC 2.1.2.1). Catalysed by glycine hydroxymethyltransferase: K1T34_43885.
* 2-Phospho-D-glycerate <=> Phosphoenolpyruvate. 2-Phospho-D-glycerate <=> Phosphoenolpyruvate + H2O (R00658, EC 4.2.1.11). Catalysed by enolase 1/2/3: eno (K1T34_11580), eno (K1T34_35330).
* Acetate <=> Acetyl-CoA. ATP + Acetate + CoA <=> AMP + Diphosphate + Acetyl-CoA (R00235, EC 6.2.1.1). Catalysed by acetyl-CoA synthetase: acsA (K1T34_48735).
* (2S)-2-Phospholactate => (2S)-Lactyl-2-diphospho-5'-guanosine. (2S)-2-Phospholactate + GTP <=> (2S)-Lactyl-2-diphospho-5'-guanosine + Diphosphate (R09397, EC 2.7.7.68). Catalysed by 2-phospho-L-lactate/phosphoenolpyruvate guanylyltransferase: cofC (K1T34_27225).
* (2S)-Lactyl-2-diphospho-5'-guanosine + 7,8-Didemethyl-8-hydroxy-5-deazariboflavin => Coenzyme F420-0. 7,8-Didemethyl-8-hydroxy-5-deazariboflavin + (2S)-Lactyl-2-diphospho-5'-guanosine <=> Coenzyme F420-0 + GMP (R09398, EC 2.7.8.28). Catalysed by LPPG:FO 2-phospho-L-lactate transferase: cofD (K1T34_23645).
* D-Fructose 6-phosphate => D-Fructose 1,6-bisphosphate. ATP + D-Fructose 6-phosphate <=> ADP + D-Fructose 1,6-bisphosphate (R00756, EC 2.7.1.11). Catalysed by 6-phosphofructokinase 1: K1T34_19735; ATP-dependent phosphofructokinase / diphosphate-dependent phosphofructokinase: K1T34_30315.
* L-Serine => 5,10-Methylenetetrahydromethanopterin. L-Serine + 5,6,7,8-Tetrahydromethanopterin <=> 5,10-Methylenetetrahydromethanopterin + Glycine + H2O (R09099, EC 2.1.2.1). Catalysed by glycine hydroxymethyltransferase: K1T34_43885.
* 2-Phospho-D-glycerate <=> 3-Phospho-D-glycerate (R01518, EC 5.4.2.11). Catalysed by 2,3-bisphosphoglycerate-dependent phosphoglycerate mutase: K1T34_20975.
* Phosphoenolpyruvate => Enolpyruvoyl-2-diphospho-5'-guanosine. Phosphoenolpyruvate + GTP <=> Enolpyruvoyl-2-diphospho-5'-guanosine + Diphosphate (R12646, EC 2.7.7.105). Catalysed by 2-phospho-L-lactate/phosphoenolpyruvate guanylyltransferase: cofC.
* Enolpyruvoyl-2-diphospho-5'-guanosine + 7,8-Didemethyl-8-hydroxy-5-deazariboflavin => Dehydro coenzyme F420-0. Enolpyruvoyl-2-diphospho-5'-guanosine + 7,8-Didemethyl-8-hydroxy-5-deazariboflavin <=> GMP + Dehydro coenzyme F420-0 (R12648, EC 2.7.8.28). Catalysed by LPPG:FO 2-phospho-L-lactate transferase: cofD.
* Formaldehyde => Formate. Formaldehyde + NAD+ + H2O <=> Formate + NADH + H+ (R00604, EC 1.2.1.46). Catalysed by glutathione-independent formaldehyde dehydrogenase: fdhA (K1T34_48010), fdhA (K1T34_50240).

Modules complete in this genome:
* Serine biosynthesis, glycerate-3P => serine (M00020)
* Formaldehyde assimilation, ribulose monophosphate pathway (M00345)
